Pathway: Biosynthesis of secondary metabolites - Neisseria meningitidis MC58 (serogroup B) (part 2 of 2)
KEGG pathway nme01110
Organism: Neisseria meningitidis MC58 (serogroup B) (Prokaryotes > Bacteria > Betaproteobacteria > Neisseria)
Derived from the reference map by orthology, which does not show that the pathway is active here.

Further reactions
Indoleglycerol phosphate <=> Indole. Indoleglycerol phosphate <=> Indole + D-Glyceraldehyde 3-phosphate (R02340, EC 4.2.1.20). Catalysed by tryptophan synthase alpha chain: trpA; tryptophan synthase beta chain: trpB.
L-Methionine <=> S-Adenosyl-L-methionine. Orthophosphate + Diphosphate + S-Adenosyl-L-methionine <=> ATP + L-Methionine + H2O (R00177, EC 2.5.1.6). Catalysed by S-adenosylmethionine synthetase: metK (NMB1799).
Acetyl-CoA + Oxaloacetate <=> Citrate. Citrate + CoA <=> Acetyl-CoA + H2O + Oxaloacetate (R00351, EC 2.3.3.1, 2.3.3.5). Catalysed by citrate synthase: gltA (NMB0954); 2-methylcitrate synthase: pprC (NMB0431).
Citrate <=> cis-Aconitate. Citrate <=> cis-Aconitate + H2O (R01325, EC 4.2.1.3). Catalysed by aconitate hydratase 2 / 2-methylisocitrate dehydratase: acnB (NMB1572).
cis-Aconitate <=> Isocitrate. Isocitrate <=> cis-Aconitate + H2O (R01900, EC 4.2.1.3). Catalysed by aconitate hydratase 2 / 2-methylisocitrate dehydratase: acnB.
Prephenate <=> L-Arogenate. Oxaloacetate + L-Arogenate <=> L-Aspartate + Prephenate (R01731, EC 2.6.1.57). Catalysed by aromatic-amino-acid transaminase: tyrB.
L-Arogenate <=> L-Phenylalanine. L-Arogenate <=> L-Phenylalanine + H2O + CO2 (R00691, EC 4.2.1.51). Catalysed by chorismate mutase / prephenate dehydratase: pheA.
L-Glutamate + L-Cysteine => gamma-L-Glutamyl-L-cysteine. ATP + L-Glutamate + L-Cysteine <=> ADP + Orthophosphate + gamma-L-Glutamyl-L-cysteine (R00894, EC 6.3.2.2). Catalysed by glutamate---cysteine ligase: gshA (NMB1037).
trans,trans-Farnesyl diphosphate <=> di-trans,poly-cis-Undecaprenyl diphosphate. trans,trans-Farnesyl diphosphate + 8 Isopentenyl diphosphate <=> di-trans,poly-cis-Undecaprenyl diphosphate + 8 Diphosphate (R06447, EC 2.5.1.31). Catalysed by undecaprenyl diphosphate synthase: uppS (NMB0186).
trans,trans-Farnesyl diphosphate <=> all-trans-Octaprenyl diphosphate. trans,trans-Farnesyl diphosphate + 5 Isopentenyl diphosphate <=> all-trans-Octaprenyl diphosphate + 5 Diphosphate (R09248, EC 2.5.1.90). Catalysed by octaprenyl-diphosphate synthase: ispB (NMB0326).
Acyl-carrier protein + Malonyl-CoA <=> Malonyl-[acyl-carrier protein]. Malonyl-CoA + Acyl-carrier protein <=> CoA + Malonyl-[acyl-carrier protein] (R01626, EC 2.3.1.39). Catalysed by [acyl-carrier-protein] S-malonyltransferase: fabD (NMB1918).
Acetyl-CoA <=> Malonyl-CoA. ATP + Acetyl-CoA + HCO3- <=> ADP + Orthophosphate + Malonyl-CoA (R00742, EC 6.4.1.2). Catalysed by acetyl-CoA carboxylase, biotin carboxylase subunit: accC (NMB1861); acetyl-CoA carboxylase carboxyl transferase subunit alpha: accA-1 (NMB1139), accA-2 (NMB1177); acetyl-CoA carboxylase carboxyl transferase subunit beta: accD (NMB0679); acetyl-CoA carboxylase biotin carboxyl carrier protein: accB (NMB1860).
Malonyl-CoA <=> Dodecanoyl-[acyl-carrier protein]. Malonyl-CoA + Acetyl-CoA <=> Dodecanoyl-[acyl-carrier protein] (R11671). Catalysed by 3-oxoacyl-[acyl-carrier protein] reductase: fabG-1 (NMB1702), fabG-2 (NMB1921); enoyl-[acyl-carrier protein] reductase I: fabI (NMB0336); [acyl-carrier-protein] S-malonyltransferase: fabD.
L-Aspartate <=> Oxaloacetate. L-Aspartate + 2-Oxoglutarate <=> Oxaloacetate + L-Glutamate (R00355, EC 2.6.1.1). Catalysed by aspartate aminotransferase: aspC.
Pyruvate <=> Phosphoenolpyruvate. ATP + Pyruvate + H2O <=> AMP + Phosphoenolpyruvate + Orthophosphate (R00199, EC 2.7.9.2). Catalysed by pyruvate, water dikinase: ppsA (NMB0618).
Pyruvate <=> Phosphoenolpyruvate. ATP + Pyruvate <=> ADP + Phosphoenolpyruvate (R00200, EC 2.7.1.40). Catalysed by pyruvate kinase: pykA (NMB0089).
Pyruvate <=> Acetyl-CoA. Pyruvate + CoA + NAD+ <=> Acetyl-CoA + CO2 + NADH + H+ (R00209, EC 1.2.1.104). Catalysed by pyruvate dehydrogenase E1 component: pdhA (NMB1341); dihydrolipoyl dehydrogenase: NMB0947, lpdA1, lpdA2; pyruvate dehydrogenase E2 component (dihydrolipoyllysine-residue acetyltransferase): aceF (NMB1342).
4-Coumarate <=> 4-Hydroxystyrene. 4-Coumarate <=> 4-Hydroxystyrene + CO2 (R02952, EC 4.1.1.102). Catalysed by flavin prenyltransferase: ubiX.
L-Tyrosine <=> 3-(4-Hydroxyphenyl)pyruvate. L-Tyrosine + 2-Oxoglutarate <=> 3-(4-Hydroxyphenyl)pyruvate + L-Glutamate (R00734, EC 2.6.1.1, 2.6.1.57, 2.6.1.9). Catalysed by aspartate aminotransferase: aspC; histidinol-phosphate aminotransferase: hisC; aromatic-amino-acid transaminase: tyrB.
Dimethylallyl diphosphate <=> tRNA containing 6-isopentenyladenosine. Dimethylallyl diphosphate + tRNA adenine <=> Diphosphate + tRNA containing 6-isopentenyladenosine (R01122, EC 2.5.1.75). Catalysed by tRNA dimethylallyltransferase: miaA (NMB0935).
Dimethylallyl diphosphate <=> 1-Hydroxy-2-methyl-2-butenyl 4-diphosphate. Dimethylallyl diphosphate + 2 Oxidized ferredoxin + H2O <=> 1-Hydroxy-2-methyl-2-butenyl 4-diphosphate + 2 Reduced ferredoxin + 2 H+ (R08210, EC 1.17.7.4). Catalysed by 4-hydroxy-3-methylbut-2-en-1-yl diphosphate reductase: lytB.
L-Valine <=> 3-Methyl-2-oxobutanoic acid. L-Valine + Pyruvate <=> 3-Methyl-2-oxobutanoic acid + L-Alanine (R01215, EC 2.6.1.66). Catalysed by valine--pyruvate aminotransferase: avtA (NMB1823); alanine-synthesizing transaminase: NMB1473.
2-Oxoglutarate <=> Succinyl-CoA. 2-Oxoglutarate + CoA + NAD+ <=> Succinyl-CoA + CO2 + NADH + H+ (R08549, EC 1.2.1.105). Catalysed by 2-oxoglutarate dehydrogenase E1 component: sucA (NMB0955); dihydrolipoyl dehydrogenase: NMB0947, lpdA1, lpdA2; 2-oxoglutarate dehydrogenase E2 component (dihydrolipoamide succinyltransferase): sucB (NMB0956).
L-Glutamate <=> L-Glutamyl 5-phosphate. ATP + L-Glutamate <=> ADP + L-Glutamyl 5-phosphate (R00239, EC 2.7.2.11). Catalysed by glutamate 5-kinase: proB (NMB1069).
L-Glutamate <=> N-Acetyl-L-glutamate. Acetyl-CoA + L-Glutamate <=> CoA + N-Acetyl-L-glutamate (R00259, EC 2.3.1.1). Catalysed by glutamate N-acetyltransferase / amino-acid N-acetyltransferase: argJ (NMB2005); amino-acid N-acetyltransferase: argA (NMB1876).
N-Acetyl-L-glutamate <=> N-Acetyl-L-glutamate 5-phosphate. ATP + N-Acetyl-L-glutamate <=> ADP + N-Acetyl-L-glutamate 5-phosphate (R02649, EC 2.7.2.8). Catalysed by acetylglutamate kinase: argB (NMB1074).
Uroporphyrinogen I <=> Coproporphyrinogen I. Uroporphyrinogen I <=> Coproporphyrinogen I + 4 CO2 (R04972, EC 4.1.1.37). Catalysed by uroporphyrinogen decarboxylase: hemE.
Heme <=> Biliverdin-IX-delta. Heme + 3 Reduced acceptor + 3 Oxygen <=> Biliverdin-IX-delta + CO + Fe2+ + 3 Acceptor + 3 H2O (R11816, EC 1.14.99.58). Catalysed by heme oxygenase (biliverdin-IX-beta and delta-forming): NMB1669.
3-Phospho-D-glycerate <=> 3-Phospho-D-glyceroyl phosphate. ATP + 3-Phospho-D-glycerate <=> ADP + 3-Phospho-D-glyceroyl phosphate (R01512, EC 2.7.2.3). Catalysed by phosphoglycerate kinase: pgk (NMB0010).
L-Serine <=> Pyruvate. L-Serine <=> Pyruvate + Ammonia (R00220, EC 4.3.1.17, 4.3.1.19). Catalysed by L-serine dehydratase: sdaA (NMB0211); threonine dehydratase: ilvA (NMB0878).
L-Serine <=> O-Phospho-L-serine. O-Phospho-L-serine + H2O <=> L-Serine + Orthophosphate (R00582, EC 3.1.3.3). Catalysed by phosphoserine phosphatase: serB (NMB0981).
O-Phospho-L-serine <=> 3-Phosphonooxypyruvate. O-Phospho-L-serine + 2-Oxoglutarate <=> 3-Phosphonooxypyruvate + L-Glutamate (R04173, EC 2.6.1.52). Catalysed by phosphoserine aminotransferase: serC (NMB1640).
2-(2'-Methylthio)ethylmalic acid <=> 3-(2'-Methylthio)ethylmalic acid (R08620, EC 4.2.1.170). Catalysed by 3-isopropylmalate/(R)-2-methylmalate dehydratase large subunit: leuC.
2-Oxo-5-methylthiopentanoic acid <=> Homomethionine. 2-Oxo-5-methylthiopentanoic acid + L-Amino acid <=> Homomethionine + 2-Oxo acid (R08622, EC 2.6.1.-). Catalysed by branched-chain amino acid aminotransferase: NMB0337.
L-Homocysteine <=> L-Methionine. 5-Methyltetrahydropteroyltri-L-glutamate + L-Homocysteine <=> Tetrahydropteroyltri-L-glutamate + L-Methionine (R04405, EC 2.1.1.14). Catalysed by 5-methyltetrahydropteroyltriglutamate--homocysteine methyltransferase: metH (NMB0944).
D-Glycerate <=> 2-Phospho-D-glycerate. D-Glycerate + ATP <=> 2-Phospho-D-glycerate + ADP (R08572, EC 2.7.1.165). Catalysed by glycerate 2-kinase: NMB1268.
2-Phospho-D-glycerate <=> Phosphoenolpyruvate. 2-Phospho-D-glycerate <=> Phosphoenolpyruvate + H2O (R00658, EC 4.2.1.11). Catalysed by enolase 1/2/3: eno (NMB1285).
2-Phospho-D-glycerate <=> 3-Phospho-D-glycerate (R01518, EC 5.4.2.11). Catalysed by 2,3-bisphosphoglycerate-dependent phosphoglycerate mutase: gpm (NMB1604).
Ammonia <=> L-Glutamine. L-Glutamine + H2O <=> L-Glutamate + Ammonia (R00256, EC 6.3.5.5). Catalysed by carbamoyl-phosphate synthase large subunit: carB; carbamoyl-phosphate synthase small subunit: carA.
L-Proline <=> (S)-1-Pyrroline-5-carboxylate. L-Proline + NAD+ <=> (S)-1-Pyrroline-5-carboxylate + NADH + H+ (R01248, EC 1.5.1.2). Catalysed by pyrroline-5-carboxylate reductase: proC (NMB0055).
L-Proline <=> (S)-1-Pyrroline-5-carboxylate. L-Proline + NADP+ <=> (S)-1-Pyrroline-5-carboxylate + NADPH + H+ (R01251, EC 1.5.1.2). Catalysed by pyrroline-5-carboxylate reductase: proC.
L-Proline <=> (S)-1-Pyrroline-5-carboxylate. L-Proline + Quinone <=> (S)-1-Pyrroline-5-carboxylate + Hydroquinone (R01253, EC 1.5.5.2). Catalysed by RHH-type transcriptional regulator, proline utilization regulon repressor / proline dehydrogenase / delta 1-pyrroline-5-carboxylate dehydrogenase: putA (NMB0401).
CDP-diacylglycerol <=> Phosphatidylserine. CDP-diacylglycerol + L-Serine <=> CMP + Phosphatidylserine (R01800, EC 2.7.8.8). Catalysed by CDP-diacylglycerol---serine O-phosphatidyltransferase: pssA (NMB1318).
Phosphatidylserine <=> Phosphatidylethanolamine. Phosphatidylserine <=> Phosphatidylethanolamine + CO2 (R02055, EC 4.1.1.65). Catalysed by phosphatidylserine decarboxylase: NMB0963.
Phosphatidate <=> CDP-diacylglycerol. CTP + Phosphatidate <=> Diphosphate + CDP-diacylglycerol (R01799, EC 2.7.7.41). Catalysed by phosphatidate cytidylyltransferase: cdsA (NMB0185).
Phosphatidate <=> 1-Acyl-sn-glycerol 3-phosphate. Phosphatidate + CoA <=> 1-Acyl-sn-glycerol 3-phosphate + Acyl-CoA (R02241, EC 2.3.1.51). Catalysed by 1-acyl-sn-glycerol-3-phosphate acyltransferase: plsC (NMB1294), NMB2034.
1,2-Diacyl-sn-glycerol <=> Phosphatidate. ATP + 1,2-Diacyl-sn-glycerol <=> ADP + Phosphatidate (R02240, EC 2.7.1.107). Catalysed by diacylglycerol kinase (ATP): dgkA (NMB1558).
Phosphatidylcholine <=> (9Z,12Z,15Z)-Octadecatrienoic acid. Phosphatidylcholine + H2O <=> 1-Acyl-sn-glycero-3-phosphocholine + (9Z,12Z,15Z)-Octadecatrienoic acid (R07859, EC 3.1.1.4). Catalysed by phospholipase A1/A2: NMB0464.
Phosphatidylcholine <=> (9Z,12Z,15Z)-Octadecatrienoic acid. Phosphatidylcholine + H2O <=> 2-Acyl-sn-glycero-3-phosphocholine + (9Z,12Z,15Z)-Octadecatrienoic acid (R07860, EC 3.1.1.32). Catalysed by phospholipase A1/A2: NMB0464.
ADP <=> ATP. ATP + NDP <=> ADP + Nucleoside triphosphate (R00331, EC 2.7.4.6). Catalysed by nucleoside-diphosphate kinase: ndk (NMB1307).
L-Glutamate 5-semialdehyde <=> L-Glutamyl 5-phosphate. L-Glutamate 5-semialdehyde + Orthophosphate + NADP+ <=> L-Glutamyl 5-phosphate + NADPH + H+ (R03313, EC 1.2.1.41). Catalysed by glutamate-5-semialdehyde dehydrogenase: proA (NMB1068).
N-Acetyl-L-glutamate 5-semialdehyde <=> N-Acetyl-L-glutamate 5-phosphate. N-Acetyl-L-glutamate 5-semialdehyde + Orthophosphate + NADP+ <=> N-Acetyl-L-glutamate 5-phosphate + NADPH + H+ (R03443, EC 1.2.1.38). Catalysed by N-acetyl-gamma-glutamyl-phosphate reductase: argC (NMB1787).
S-Adenosylmethioninamine + Putrescine <=> Spermidine. S-Adenosylmethioninamine + Putrescine <=> 5'-Methylthioadenosine + Spermidine (R01920, EC 2.5.1.16). Catalysed by spermidine synthase: NMB0869.
sn-Glycerol 3-phosphate <=> Glycerone phosphate. sn-Glycerol 3-phosphate + NAD+ <=> Glycerone phosphate + NADH + H+ (R00842, EC 1.1.1.94). Catalysed by glycerol-3-phosphate dehydrogenase (NAD(P)+): gpsA (NMB2060).
sn-Glycerol 3-phosphate <=> Glycerone phosphate. sn-Glycerol 3-phosphate + NADP+ <=> Glycerone phosphate + NADPH + H+ (R00844, EC 1.1.1.94). Catalysed by glycerol-3-phosphate dehydrogenase (NAD(P)+): gpsA.
sn-Glycerol 3-phosphate <=> 1-Acyl-sn-glycerol 3-phosphate. Acyl phosphate + sn-Glycerol 3-phosphate <=> 1-Acyl-sn-glycerol 3-phosphate + Orthophosphate (R12241, EC 2.3.1.275). Catalysed by acyl phosphate:glycerol-3-phosphate acyltransferase: NMB1062.
D-Ribulose 5-phosphate <=> D-Xylulose 5-phosphate (R01529, EC 5.1.3.1). Catalysed by ribulose-phosphate 3-epimerase: rpe (NMB1244).
2-Polyprenyl-6-methoxy-1,4-benzoquinone <=> 2-Polyprenyl-3-methyl-6-methoxy-1,4-benzoquinone. 2-Polyprenyl-6-methoxy-1,4-benzoquinone + S-Adenosyl-L-methionine <=> 2-Polyprenyl-3-methyl-6-methoxy-1,4-benzoquinone + S-Adenosyl-L-homocysteine (R08774). Catalysed by demethylmenaquinone methyltransferase / 2-methoxy-6-polyprenyl-1,4-benzoquinol methylase: ubiE.
D-Fructose 1,6-bisphosphate <=> Glycerone phosphate + D-Glyceraldehyde 3-phosphate (R01068, EC 4.1.2.13). Catalysed by fructose-bisphosphate aldolase, class II: cbbA (NMB1869).
D-Glyceraldehyde 3-phosphate <=> Glycerone phosphate (R01015, EC 5.3.1.1). Catalysed by triosephosphate isomerase (TIM): tpiA (NMB1887).
D-Glyceraldehyde 3-phosphate <=> 3-Phospho-D-glyceroyl phosphate. D-Glyceraldehyde 3-phosphate + Orthophosphate + NAD+ <=> 3-Phospho-D-glyceroyl phosphate + NADH + H+ (R01061, EC 1.2.1.12). Catalysed by glyceraldehyde 3-phosphate dehydrogenase (phosphorylating): gapA-1 (NMB0207), gapA-2 (NMB2159).
D-Glyceraldehyde 3-phosphate + D-Fructose 6-phosphate <=> D-Erythrose 4-phosphate + D-Xylulose 5-phosphate. D-Fructose 6-phosphate + D-Glyceraldehyde 3-phosphate <=> D-Erythrose 4-phosphate + D-Xylulose 5-phosphate (R01067, EC 2.2.1.1). Catalysed by transketolase: tktA (NMB1457).
D-Glyceraldehyde 3-phosphate + Sedoheptulose 7-phosphate <=> D-Xylulose 5-phosphate + D-Ribose 5-phosphate. Sedoheptulose 7-phosphate + D-Glyceraldehyde 3-phosphate <=> D-Ribose 5-phosphate + D-Xylulose 5-phosphate (R01641, EC 2.2.1.1). Catalysed by transketolase: tktA.
D-Ribose 5-phosphate <=> 5-Phospho-alpha-D-ribose 1-diphosphate. ATP + D-Ribose 5-phosphate <=> AMP + 5-Phospho-alpha-D-ribose 1-diphosphate (R01049, EC 2.7.6.1). Catalysed by ribose-phosphate pyrophosphokinase: prsA (NMB0875).
D-Ribose 5-phosphate <=> D-Ribulose 5-phosphate (R01056, EC 5.3.1.6). Catalysed by ribose 5-phosphate isomerase A: rpiA (NMB1511).
D-Glyceraldehyde 3-phosphate + Sedoheptulose 7-phosphate <=> D-Erythrose 4-phosphate + D-Fructose 6-phosphate. Sedoheptulose 7-phosphate + D-Glyceraldehyde 3-phosphate <=> D-Erythrose 4-phosphate + D-Fructose 6-phosphate (R08575, EC 2.2.1.2). Catalysed by transaldolase: tal (NMB0351).
D-Fructose 6-phosphate <=> D-Fructose 1,6-bisphosphate. D-Fructose 1,6-bisphosphate + H2O <=> D-Fructose 6-phosphate + Orthophosphate (R00762, EC 3.1.3.11). Catalysed by fructose-1,6-bisphosphatase I: fbp (NMB1060).
2-Oxoadipate <=> Glutaryl-CoA. 2-Oxoadipate + CoA + NAD+ <=> Glutaryl-CoA + CO2 + NADH + H+ (R01933, EC 1.2.1.-). Catalysed by dihydrolipoyl dehydrogenase: NMB0947, lpdA1, lpdA2; 2-oxoglutarate dehydrogenase E2 component (dihydrolipoamide succinyltransferase): sucB.
Indole <=> L-Tryptophan. L-Serine + Indole <=> L-Tryptophan + H2O (R00674, EC 4.2.1.20). Catalysed by tryptophan synthase alpha chain: trpA; tryptophan synthase beta chain: trpB.
L-Arginine <=> Agmatine. L-Arginine <=> Agmatine + CO2 (R00566, EC 4.1.1.19). Catalysed by arginine decarboxylase: speA (NMB0468).
Agmatine <=> Putrescine. Agmatine + H2O <=> Putrescine + Urea (R01157, EC 3.5.3.11). Catalysed by agmatinase: speE (NMB0469).
Prephenate <=> 3-(4-Hydroxyphenyl)pyruvate. Prephenate + NAD+ <=> 3-(4-Hydroxyphenyl)pyruvate + CO2 + NADH + H+ (R01728, EC 1.3.1.12). Catalysed by prephenate dehydrogenase: NMB0440.
Isocitrate <=> Oxalosuccinate. Isocitrate + NADP+ <=> Oxalosuccinate + NADPH + H+ (R01899, EC 1.1.1.42). Catalysed by isocitrate dehydrogenase: icd (NMB0920).
Oxalosuccinate <=> 2-Oxoglutarate. Oxalosuccinate <=> 2-Oxoglutarate + CO2 (R00268, EC 1.1.1.42). Catalysed by isocitrate dehydrogenase: icd.
(S)-Malate <=> Oxaloacetate. (S)-Malate + Quinone <=> Oxaloacetate + Hydroquinone (R00361, EC 1.1.5.4). Catalysed by malate dehydrogenase (quinone): yojH (NMB2096).
(S)-Malate <=> Fumarate. (S)-Malate <=> Fumarate + H2O (R01082, EC 4.2.1.2). Catalysed by fumarate hydratase, class I: fumB (NMB1613); fumarate hydratase, class II: fumC (NMB1458).
D-Glucose 1-phosphate <=> alpha-D-Glucose 6-phosphate (R00959, EC 5.4.2.2). Catalysed by phosphomannomutase / phosphoglucomutase: pgm.
alpha-D-Glucose 6-phosphate <=> beta-D-Glucose 6-phosphate (R02739, EC 5.3.1.9). Catalysed by glucose-6-phosphate isomerase: pgi-1 (NMB0334), pgi-2 (NMB1388).
beta-D-Glucose 6-phosphate <=> D-Glucono-1,5-lactone 6-phosphate. beta-D-Glucose 6-phosphate + NADP+ <=> D-Glucono-1,5-lactone 6-phosphate + NADPH + H+ (R02736, EC 1.1.1.363, 1.1.1.49). Catalysed by glucose-6-phosphate 1-dehydrogenase: zwf (NMB1392).
D-Glucono-1,5-lactone 6-phosphate <=> 6-Phospho-D-gluconate. D-Glucono-1,5-lactone 6-phosphate + H2O <=> 6-Phospho-D-gluconate (R02035, EC 3.1.1.31). Catalysed by 6-phosphogluconolactonase: NMB1391.
6-Phospho-D-gluconate <=> D-Ribulose 5-phosphate. 6-Phospho-D-gluconate + NADP+ <=> D-Ribulose 5-phosphate + CO2 + NADPH + H+ (R01528, EC 1.1.1.44). Catalysed by 6-phosphogluconate dehydrogenase: gnd (NMB0015).
6-Phospho-D-gluconate <=> D-Ribulose 5-phosphate. 6-Phospho-D-gluconate + NAD+ <=> D-Ribulose 5-phosphate + CO2 + NADH + H+ (R10221, EC 1.1.1.343). Catalysed by 6-phosphogluconate dehydrogenase: gnd.
beta-D-Glucose 6-phosphate <=> D-Glucono-1,5-lactone 6-phosphate. beta-D-Glucose 6-phosphate + NAD+ <=> D-Glucono-1,5-lactone 6-phosphate + NADH + H+ (R10907, EC 1.1.1.363). Catalysed by glucose-6-phosphate 1-dehydrogenase: zwf.
alpha-D-Glucose 6-phosphate <=> beta-D-Fructose 6-phosphate (R02740, EC 5.3.1.9). Catalysed by glucose-6-phosphate isomerase: pgi-1, pgi-2.
alpha-D-Glucose 6-phosphate <=> D-Fructose 6-phosphate (R13199, EC 5.3.1.9). Catalysed by glucose-6-phosphate isomerase: pgi-1, pgi-2.
D-Glucose 1-phosphate <=> D-Glucose 6-phosphate (R08639, EC 5.4.2.2). Catalysed by phosphomannomutase / phosphoglucomutase: pgm.
D-Glucose 6-phosphate <=> D-Glucose. ATP + D-Glucose <=> ADP + D-Glucose 6-phosphate (R00299, EC 2.7.1.2). Catalysed by glucokinase: glk (NMB1390).
D-Gluconic acid <=> 6-Phospho-D-gluconate. ATP + D-Gluconic acid <=> ADP + 6-Phospho-D-gluconate (R01737, EC 2.7.1.12). Catalysed by gluconokinase: gntK (NMB2028).
D-Glucose 6-phosphate <=> D-Fructose 6-phosphate (R00771, EC 5.3.1.9). Catalysed by glucose-6-phosphate isomerase: pgi-1, pgi-2.
1D-myo-Inositol 3-phosphate <=> myo-Inositol. 1D-myo-Inositol 3-phosphate + H2O <=> myo-Inositol + Orthophosphate (R01187, EC 3.1.3.25). Catalysed by myo-inositol-1(or 4)-monophosphatase: suhB (NMB1347), NMB1924.
L-Homoserine <=> O-Succinyl-L-homoserine. Succinyl-CoA + L-Homoserine <=> CoA + O-Succinyl-L-homoserine (R01777, EC 2.3.1.46). Catalysed by homoserine O-acetyltransferase/O-succinyltransferase: NMB0940.
O-Succinyl-L-homoserine <=> Succinate + L-Cystathionine. O-Succinyl-L-homoserine + L-Cysteine <=> L-Cystathionine + Succinate (R03260, EC 2.5.1.48). Catalysed by cystathionine gamma-synthase: metB (NMB0802).
Succinate <=> Succinyl-CoA. ATP + Succinate + CoA <=> ADP + Orthophosphate + Succinyl-CoA (R00405, EC 6.2.1.5). Catalysed by succinyl-CoA synthetase alpha subunit: sucD (NMB0960); succinyl-CoA synthetase beta subunit: sucC (NMB0959).
Succinate <=> Fumarate. Quinone + Succinate <=> Hydroquinone + Fumarate (R02164, EC 1.3.5.1). Catalysed by succinate dehydrogenase flavoprotein subunit: sdhA (NMB0950); succinate dehydrogenase iron-sulfur subunit: sdhB (NMB0951); succinate dehydrogenase cytochrome b subunit: sdhC (NMB0948); succinate dehydrogenase membrane anchor subunit: sdhD (NMB0949).
L-Threonine <=> 2-Oxobutanoate. L-Threonine <=> 2-Oxobutanoate + Ammonia (R00996, EC 4.3.1.19). Catalysed by threonine dehydratase: ilvA.
Fe-coproporphyrin III <=> Coproporphyrin III. Fe-coproporphyrin III + 2 H+ <=> Coproporphyrin III + Fe2+ (R11329, EC 4.99.1.9). Catalysed by protoporphyrin/coproporphyrin ferrochelatase: hemH.
Aminofructose 6-phosphate <=> Iminoerythrose 4-phosphate. Aminofructose 6-phosphate + D-Ribose 5-phosphate <=> Iminoerythrose 4-phosphate + Sedoheptulose 7-phosphate (R06590, EC 2.2.1.1). Catalysed by transketolase: tktA.
AMP <=> ADP. ATP + AMP <=> 2 ADP (R00127, EC 2.7.4.3). Catalysed by adenylate kinase: adk (NMB0823).
IMP <=> 1-(5'-Phosphoribosyl)-5-formamido-4-imidazolecarboxamide. IMP + H2O <=> 1-(5'-Phosphoribosyl)-5-formamido-4-imidazolecarboxamide (R01127, EC 3.5.4.10). Catalysed by phosphoribosylaminoimidazolecarboxamide formyltransferase / IMP cyclohydrolase: purH (NMB0983).
IMP <=> Xanthosine 5'-phosphate. IMP + NAD+ + H2O <=> Xanthosine 5'-phosphate + NADH + H+ (R01130, EC 1.1.1.205). Catalysed by IMP dehydrogenase: guaB (NMB1201).
Xanthosine 5'-phosphate <=> Xanthine. Xanthosine 5'-phosphate + Diphosphate <=> Xanthine + 5-Phospho-alpha-D-ribose 1-diphosphate (R02142, EC 2.4.2.8). Catalysed by hypoxanthine phosphoribosyltransferase: NMB2047.
Xanthosine 5'-phosphate <=> Xanthosine. Xanthosine 5'-phosphate + H2O <=> Xanthosine + Orthophosphate (R02719, EC 3.1.3.5). Catalysed by 5'-nucleotidase: NMB2015; 5'/3'-nucleotidase: surE (NMB1484).
L-Asparagine <=> L-Aspartate. L-Asparagine + H2O <=> L-Aspartate + Ammonia (R00485, EC 3.5.1.1). Catalysed by L-asparaginase: ansA (NMB1688).
Sulfate <=> Adenylyl sulfate. ATP + Sulfate <=> Diphosphate + Adenylyl sulfate (R00529, EC 2.7.7.4). Catalysed by sulfate adenylyltransferase subunit 1: cysN-1 (NMB1153), cysN-2 (NMB1191); sulfate adenylyltransferase subunit 2: cysD-1 (NMB1154), cysD-2 (NMB1192).
Ethanol <=> Acetaldehyde. Ethanol + NAD+ <=> Acetaldehyde + NADH + H+ (R00754, EC 1.1.1.1). Catalysed by S-(hydroxymethyl)glutathione dehydrogenase / alcohol dehydrogenase: NMB1304; alcohol dehydrogenase, propanol-preferring: adhP (NMB0546).
5-Phosphoribosylamine <=> 5-Phospho-alpha-D-ribose 1-diphosphate. 5-Phosphoribosylamine + Diphosphate + L-Glutamate <=> L-Glutamine + 5-Phospho-alpha-D-ribose 1-diphosphate + H2O (R01072, EC 2.4.2.14). Catalysed by amidophosphoribosyltransferase: purF (NMB0690).
L-Leucine <=> 4-Methyl-2-oxopentanoate. L-Leucine + 2-Oxoglutarate <=> 4-Methyl-2-oxopentanoate + L-Glutamate (R01090, EC 2.6.1.42). Catalysed by branched-chain amino acid aminotransferase: NMB0337.
alpha-D-Glucose <=> beta-D-Glucose (R01602, EC 5.1.3.3). Catalysed by aldose 1-epimerase: galM (NMB0389).
beta-D-Glucose <=> beta-D-Glucose 6-phosphate. ATP + beta-D-Glucose <=> ADP + beta-D-Glucose 6-phosphate (R01600, EC 2.7.1.2). Catalysed by glucokinase: glk.
Apo-[acyl-carrier protein] <=> Acyl-carrier protein. CoA + Apo-[acyl-carrier protein] <=> Adenosine 3',5'-bisphosphate + Acyl-carrier protein (R01625, EC 2.7.8.7). Catalysed by holo-[acyl-carrier protein] synthase: acpS (NMB0452).
alpha-D-Glucose <=> alpha-D-Glucose 6-phosphate. ATP + alpha-D-Glucose <=> ADP + alpha-D-Glucose 6-phosphate (R01786, EC 2.7.1.2). Catalysed by glucokinase: glk.
N-Acetylornithine <=> N-Acetyl-L-glutamate 5-semialdehyde. N-Acetylornithine + 2-Oxoglutarate <=> N-Acetyl-L-glutamate 5-semialdehyde + L-Glutamate (R02283, EC 2.6.1.11). Catalysed by acetylornithine/N-succinyldiaminopimelate aminotransferase: argD (NMB1371).
(R,R)-Butane-2,3-diol <=> (R)-Acetoin. (R,R)-Butane-2,3-diol + NAD+ <=> (R)-Acetoin + NADH + H+ (R02946, EC 1.1.1.4). Catalysed by (R,R)-butanediol dehydrogenase / meso-butanediol dehydrogenase / diacetyl reductase: NMB0604.
5-Phosphoribosylamine <=> 5'-Phosphoribosylglycinamide. ATP + 5-Phosphoribosylamine + Glycine <=> ADP + Orthophosphate + 5'-Phosphoribosylglycinamide (R04144, EC 6.3.4.13). Catalysed by phosphoribosylamine---glycine ligase: purD (NMB2151).
5'-Phosphoribosylglycinamide <=> 5'-Phosphoribosyl-N-formylglycinamide. 10-Formyltetrahydrofolate + 5'-Phosphoribosylglycinamide <=> Tetrahydrofolate + 5'-Phosphoribosyl-N-formylglycinamide (R04325, EC 2.1.2.2). Catalysed by phosphoribosylglycinamide formyltransferase 1: purN (NMB1566).
5'-Phosphoribosyl-N-formylglycinamide <=> 2-(Formamido)-N1-(5'-phosphoribosyl)acetamidine. ATP + 5'-Phosphoribosyl-N-formylglycinamide + L-Glutamine + H2O <=> ADP + Orthophosphate + 2-(Formamido)-N1-(5'-phosphoribosyl)acetamidine + L-Glutamate (R04463, EC 6.3.5.3). Catalysed by phosphoribosylformylglycinamidine synthase: purL (NMB1996).
2-(Formamido)-N1-(5'-phosphoribosyl)acetamidine <=> Aminoimidazole ribotide. ATP + 2-(Formamido)-N1-(5'-phosphoribosyl)acetamidine <=> ADP + Orthophosphate + Aminoimidazole ribotide (R04208, EC 6.3.3.1). Catalysed by phosphoribosylformylglycinamidine cyclo-ligase: purM (NMB1252).
Aminoimidazole ribotide <=> 5-Carboxyamino-1-(5-phospho-D-ribosyl)imidazole. ATP + Aminoimidazole ribotide + HCO3- <=> ADP + Orthophosphate + 5-Carboxyamino-1-(5-phospho-D-ribosyl)imidazole (R07404, EC 6.3.4.18). Catalysed by 5-(carboxyamino)imidazole ribonucleotide synthase: purK (NMB1019).
5-Carboxyamino-1-(5-phospho-D-ribosyl)imidazole <=> 1-(5-Phospho-D-ribosyl)-5-amino-4-imidazolecarboxylate (R07405, EC 5.4.99.18). Catalysed by 5-(carboxyamino)imidazole ribonucleotide mutase: purE (NMB1439).
1-(5-Phospho-D-ribosyl)-5-amino-4-imidazolecarboxylate <=> 1-(5'-Phosphoribosyl)-5-amino-4-(N-succinocarboxamide)-imidazole. ATP + 1-(5-Phospho-D-ribosyl)-5-amino-4-imidazolecarboxylate + L-Aspartate <=> ADP + Orthophosphate + 1-(5'-Phosphoribosyl)-5-amino-4-(N-succinocarboxamide)-imidazole (R04591, EC 6.3.2.6). Catalysed by phosphoribosylaminoimidazole-succinocarboxamide synthase: purC (NMB0757).
1-(5'-Phosphoribosyl)-5-amino-4-(N-succinocarboxamide)-imidazole <=> 1-(5'-Phosphoribosyl)-5-amino-4-imidazolecarboxamide. 1-(5'-Phosphoribosyl)-5-amino-4-(N-succinocarboxamide)-imidazole <=> Fumarate + 1-(5'-Phosphoribosyl)-5-amino-4-imidazolecarboxamide (R04559, EC 4.3.2.2). Catalysed by adenylosuccinate lyase: purB (NMB0284).
1-(5'-Phosphoribosyl)-5-amino-4-imidazolecarboxamide <=> 1-(5'-Phosphoribosyl)-5-formamido-4-imidazolecarboxamide. 10-Formyltetrahydrofolate + 1-(5'-Phosphoribosyl)-5-amino-4-imidazolecarboxamide <=> Tetrahydrofolate + 1-(5'-Phosphoribosyl)-5-formamido-4-imidazolecarboxamide (R04560, EC 2.1.2.3). Catalysed by phosphoribosylaminoimidazolecarboxamide formyltransferase / IMP cyclohydrolase: purH.
2-Octaprenyl-6-methoxy-1,4-benzoquinone <=> 2-Octaprenyl-3-methyl-6-methoxy-1,4-benzoquinone. 2-Octaprenyl-6-methoxy-1,4-benzoquinone + S-Adenosyl-L-methionine <=> 2-Octaprenyl-3-methyl-6-methoxy-1,4-benzoquinone + S-Adenosyl-L-homocysteine (R04990). Catalysed by demethylmenaquinone methyltransferase / 2-methoxy-6-polyprenyl-1,4-benzoquinol methylase: ubiE.
2-Octaprenyl-3-methyl-5-hydroxy-6-methoxy-1,4-benzoquinone <=> Ubiquinone-8. 2-Octaprenyl-3-methyl-5-hydroxy-6-methoxy-1,4-benzoquinone + S-Adenosyl-L-methionine <=> Ubiquinone-8 + S-Adenosyl-L-homocysteine (R05614, EC 2.1.1.64). Catalysed by 2-polyprenyl-6-hydroxyphenyl methylase / 3-demethylubiquinone-9 3-methyltransferase: ubiG.
meso-2,3-Butanediol <=> (S)-Acetoin. meso-2,3-Butanediol + NAD+ <=> (S)-Acetoin + NADH + H+ (R10504, EC 1.1.1.-). Catalysed by (R,R)-butanediol dehydrogenase / meso-butanediol dehydrogenase / diacetyl reductase: NMB0604.
UDP-glucose <=> D-Glucose 1-phosphate. UTP + D-Glucose 1-phosphate <=> Diphosphate + UDP-glucose (R00289, EC 2.7.7.9). Catalysed by UTP--glucose-1-phosphate uridylyltransferase: galU (NMB0638).
Prephytoene diphosphate <=> all-trans-Phytoene + Diphosphate (R07270, EC 2.5.1.32). Catalysed by 15-cis-phytoene synthase: NMB1130, NMB1168.
Enzyme N6-(dihydrolipoyl)lysine + NAD+ <=> Enzyme N6-(lipoyl)lysine + NADH + H+ (R07618, EC 1.8.1.4). Catalysed by dihydrolipoyl dehydrogenase: NMB0947, lpdA1, lpdA2.

Other genes on the map
plsX (NMB1913): fatty acid/phospholipid synthesis protein [K03621; EC 2.3.1.274]

Modules complete in this genome
Valine/isoleucine biosynthesis, pyruvate => valine / 2-oxobutanoate => isoleucine (M00019)
Cysteine biosynthesis, serine => cysteine (M00021)
Shikimate pathway, phosphoenolpyruvate + erythrose-4P => chorismate (M00022)
Tryptophan biosynthesis, chorismate => tryptophan (M00023)
Phenylalanine biosynthesis, chorismate => phenylpyruvate => phenylalanine (M00024)
Histidine biosynthesis, PRPP => histidine (M00026)
Threonine biosynthesis, aspartate => homoserine => threonine (M00018)
Heme biosynthesis, plants and bacteria, glutamate => heme (M00121)
Leucine biosynthesis, 2-oxoisovalerate => 2-oxoisocaproate (M00432)
Siroheme biosynthesis, glutamyl-tRNA => siroheme (M00846)
dTDP-L-Rha biosynthesis, Glc-1P => dTDP-L-Rha (M00793)
